2702.495 (emmamglass/bacterialvaginosis_interactions): Carbon fixation in photosynthetic organisms
Organism: Gardnerella vaginalis
3 reactions and 3 genes.
The model file names no subsystems; reactions are grouped by the subsystem or pathway that their identifiers have in BiGG, VMH, KEGG or MetaCyc, so a group may be only a fragment of its pathway.
The model names genes by KEGG entries, such as gvg:HMPREF0421_20576. These are probably homologs, not this organism's own genes.

1. D-fructose-6-phosphate D-erythrose-4-phosphate-lyase (adding phosphate, acetyl-phosphate-forming), EC 4.1.2.22
   6-O-phosphonato-beta-D-fructofuranose + Phosphate => Acetylphosphate + D-Erythrose4-phosphate + H2O  (cytosol)
   Genes: gvg:HMPREF0421_20576

2. Transketolase, Putative, EC 2.2.1.1
   D-fructose-6-phosphate + Glyceraldehyde3-phosphate <=> D-Xylulose5-phosphate + D-Erythrose4-phosphate  (cytosol)
   Genes: apv:Apar_0129

3. Sedoheptulose 1,7-Bisphosphate D-Glyceraldehyde-3-Phosphate-Lyase, EC 4.1.2.-, 4.1.2.13
   Glycerone-phosphate + D-Erythrose4-phosphate <=> Sedoheptulose 1,7-bisphosphate  (cytosol)
   Genes: gva:HMPREF0424_0114

Genes: gvg:HMPREF0421_20576, apv:Apar_0129, gva:HMPREF0424_0114